A KEGG organism pathway
Organism: Psychrobacillus psychrodurans (Prokaryotes > Bacteria > Bacilli > Psychrobacillus) (part 2 of 2)
Projected from a reference pathway through KEGG orthologs, so not all of it need apply to this organism.

[Further reactions]
- Glycolate <=> Glyoxylate. Glycolate + Oxygen <=> Glyoxylate + Hydrogen peroxide (R00475, EC 1.1.3.15). Catalysed by glycolate dehydrogenase FAD-linked subunit: ACQCPR_04150; glycolate dehydrogenase iron-sulfur subunit: ACQCPR_04155.
- Glycolate <=> Glyoxylate. Glycolate + Acceptor <=> Glyoxylate + Reduced acceptor (R00476, EC 1.1.99.14). Catalysed by glycolate dehydrogenase FAD-linked subunit: ACQCPR_04150; glycolate dehydrogenase iron-sulfur subunit: ACQCPR_04155.
- Glycolate <=> Glyoxylate. Glycolate + NAD+ <=> Glyoxylate + NADH + H+ (R00717, EC 1.1.1.26). Catalysed by glyoxylate reductase: ACQCPR_01445.
- Succinate <=> Succinyl-CoA. Succinyl-CoA + Acetate <=> Acetyl-CoA + Succinate (R10343, EC 2.8.3.18). Catalysed by succinyl-CoA:acetate CoA-transferase: ACQCPR_19465.
- (S)-Malate <=> Glyoxylate. (S)-Malate + CoA <=> Acetyl-CoA + H2O + Glyoxylate (R00472, EC 2.3.3.9). Catalysed by malate synthase: aceB (ACQCPR_01220).
- Pyruvate <=> Phosphoenolpyruvate. ATP + Pyruvate <=> ADP + Phosphoenolpyruvate (R00200, EC 2.7.1.40). Catalysed by pyruvate kinase: pyk (ACQCPR_12265).
- Pyruvate <=> Acetyl-CoA. Pyruvate + CoA + NAD+ <=> Acetyl-CoA + CO2 + NADH + H+ (R00209, EC 1.2.1.104). Catalysed by pyruvate dehydrogenase E1 component subunit alpha: pdhA (ACQCPR_05695); pyruvate dehydrogenase E1 component subunit beta: ACQCPR_05700; dihydrolipoyl dehydrogenase: lpdA (ACQCPR_05710), lpdA (ACQCPR_10725); pyruvate dehydrogenase E2 component (dihydrolipoyllysine-residue acetyltransferase): ACQCPR_05705.
- (S)-3-Hydroxybutanoyl-CoA <=> Acetoacetyl-CoA. (S)-3-Hydroxybutanoyl-CoA + NADP+ <=> Acetoacetyl-CoA + NADPH + H+ (R01976, EC 1.1.1.157). Catalysed by 3-hydroxybutyryl-CoA dehydrogenase: ACQCPR_03375, ACQCPR_06895.
- L-Glutamate <=> L-Glutamine. 2 L-Glutamate + NADP+ <=> L-Glutamine + 2-Oxoglutarate + NADPH + H+ (R00114, EC 1.4.1.13). Catalysed by glutamate synthase (NADPH) large chain: gltB; glutamate synthase (NADPH) small chain: gltD.
- L-Glutamate <=> 2-Oxoglutarate. L-Glutamate + NAD+ + H2O <=> 2-Oxoglutarate + Ammonia + NADH + H+ (R00243, EC 1.4.1.2). Catalysed by glutamate dehydrogenase: ACQCPR_13040.
- 2-Oxoglutarate <=> Succinyl-CoA. 2-Oxoglutarate + CoA + NAD+ <=> Succinyl-CoA + CO2 + NADH + H+ (R08549, EC 1.2.1.105). Catalysed by 2-oxoglutarate dehydrogenase E1 component: ACQCPR_08675; dihydrolipoyl dehydrogenase: lpdA; 2-oxoglutarate dehydrogenase E2 component (dihydrolipoamide succinyltransferase): odhB (ACQCPR_08680).
- L-Glutamyl-tRNA(Glu) <=> (S)-4-Amino-5-oxopentanoate. L-Glutamyl-tRNA(Glu) + NADPH + H+ <=> (S)-4-Amino-5-oxopentanoate + tRNA(Glu) + NADP+ (R04109, EC 1.2.1.70). Catalysed by glutamyl-tRNA reductase: hemA (ACQCPR_11830).
- (S)-4-Amino-5-oxopentanoate <=> 5-Aminolevulinate. 5-Aminolevulinate <=> (S)-4-Amino-5-oxopentanoate (R02272, EC 5.4.3.8). Catalysed by glutamate-1-semialdehyde 2,1-aminomutase: hemL (ACQCPR_11805), ACQCPR_15260.
- 5-Aminolevulinate <=> Porphobilinogen. 2 5-Aminolevulinate <=> Porphobilinogen + 2 H2O (R00036, EC 4.2.1.24). Catalysed by porphobilinogen synthase: hemB (ACQCPR_11810).
- Porphobilinogen <=> Hydroxymethylbilane. 4 Porphobilinogen + H2O <=> Hydroxymethylbilane + 4 Ammonia (R00084, EC 2.5.1.61). Catalysed by hydroxymethylbilane synthase: hemC (ACQCPR_11820).
- Hydroxymethylbilane <=> Uroporphyrinogen III. Hydroxymethylbilane <=> Uroporphyrinogen III + H2O (R03165, EC 4.2.1.75). Catalysed by uroporphyrinogen-III synthase: ACQCPR_11815.
- Isocitrate <=> Glyoxylate. Isocitrate <=> Succinate + Glyoxylate (R00479, EC 4.1.3.1). Catalysed by isocitrate/methylisocitrate lyase: aceA.
- 3-Phospho-D-glycerate <=> 3-Phosphonooxypyruvate. 3-Phospho-D-glycerate + NAD+ <=> 3-Phosphonooxypyruvate + NADH + H+ (R01513, EC 1.1.1.95). Catalysed by D-3-phosphoglycerate dehydrogenase / 2-oxoglutarate reductase: ACQCPR_03995, serA (ACQCPR_15540).
- Glycerone phosphate <=> Methylglyoxal. Glycerone phosphate <=> Methylglyoxal + Orthophosphate (R01016, EC 4.2.3.3). Catalysed by methylglyoxal synthase: mgsA (ACQCPR_07875).
- D-Ribose 5-phosphate <=> 5-Phospho-alpha-D-ribose 1-diphosphate. ATP + D-Ribose 5-phosphate <=> AMP + 5-Phospho-alpha-D-ribose 1-diphosphate (R01049, EC 2.7.6.1). Catalysed by ribose-phosphate pyrophosphokinase: ACQCPR_00270.
- Glutaryl-CoA <=> Glutaconyl-1-CoA. Glutaryl-CoA + Acceptor <=> Glutaconyl-1-CoA + Reduced acceptor (R05579, EC 1.3.99.32). Catalysed by glutaryl-CoA dehydrogenase (non-decarboxylating): ACQCPR_02880.
- D-Lysine <=> 6-Amino-2-oxohexanoate. D-Lysine + 2-Oxo acid <=> 6-Amino-2-oxohexanoate + D-Amino acid (R02851, EC 2.6.1.21). Catalysed by D-alanine transaminase: dat (ACQCPR_12625).
- L-Serine <=> O-Acetyl-L-serine. L-Serine + Acetyl-CoA <=> O-Acetyl-L-serine + CoA (R00586, EC 2.3.1.30). Catalysed by serine O-acetyltransferase: cysE (ACQCPR_19210).
- Hydrogen sulfide + O-Acetyl-L-serine <=> Acetate + L-Cysteine. O-Acetyl-L-serine + Hydrogen sulfide <=> L-Cysteine + Acetate (R00897, EC 2.5.1.47). Catalysed by cysteine synthase: cysK (ACQCPR_00395).
- L-Serine <=> 5,10-Methylenetetrahydromethanopterin. L-Serine + 5,6,7,8-Tetrahydromethanopterin <=> 5,10-Methylenetetrahydromethanopterin + Glycine + H2O (R09099, EC 2.1.2.1). Catalysed by glycine hydroxymethyltransferase: glyA.
- 2-Phospho-D-glycerate <=> 3-Phospho-D-glycerate (R01518, EC 5.4.2.11, 5.4.2.12). Catalysed by 2,3-bisphosphoglycerate-dependent phosphoglycerate mutase: ACQCPR_18555; 2,3-bisphosphoglycerate-independent phosphoglycerate mutase: gpmI (ACQCPR_14335).
- alpha-D-Glucose 6-phosphate <=> beta-D-Fructose 6-phosphate (R02740, EC 5.3.1.9). Catalysed by glucose-6-phosphate isomerase: ACQCPR_01535.
- 2,3-Dihydroxytoluene <=> 2-Hydroxy-6-keto-2,4-heptadienoate. 2,3-Dihydroxytoluene + Oxygen <=> 2-Hydroxy-6-keto-2,4-heptadienoate (R04089, EC 1.13.11.2). Catalysed by catechol 2,3-dioxygenase: ACQCPR_04955.
- S-(Hydroxymethyl)glutathione <=> S-Formylglutathione. S-(Hydroxymethyl)glutathione + NAD+ <=> S-Formylglutathione + NADH + H+ (R06983, EC 1.1.1.284). Catalysed by S-(hydroxymethyl)glutathione dehydrogenase / alcohol dehydrogenase: ACQCPR_15365.
- D-Gluconic acid <=> 2-Keto-D-gluconic acid. D-Gluconic acid + FAD <=> 2-Keto-D-gluconic acid + FADH2 (R01741, EC 1.1.99.3). Catalysed by gluconate 2-dehydrogenase alpha chain: ACQCPR_01865, ACQCPR_18370; gluconate 2-dehydrogenase gamma chain: ACQCPR_01870, ACQCPR_18375.
- 2-Dehydro-3-deoxy-D-gluconate <=> (4S)-4,6-Dihydroxy-2,5-dioxohexanoate. 2-Dehydro-3-deoxy-D-gluconate + NAD+ <=> (4S)-4,6-Dihydroxy-2,5-dioxohexanoate + NADH + H+ (R01542, EC 1.1.1.127). Catalysed by 2-dehydro-3-deoxy-D-gluconate 5-dehydrogenase: kduD (ACQCPR_04020), kduD (ACQCPR_04025).
- L-Aspartate 4-semialdehyde <=> (2S,4S)-4-Hydroxy-2,3,4,5-tetrahydrodipicolinate. L-Aspartate 4-semialdehyde + Pyruvate <=> (2S,4S)-4-Hydroxy-2,3,4,5-tetrahydrodipicolinate + H2O (R10147, EC 4.3.3.7). Catalysed by 4-hydroxy-tetrahydrodipicolinate synthase: dapA (ACQCPR_06745), dapA (ACQCPR_15965).
- L-2,4-Diaminobutanoate <=> 1,3-Diaminopropane. L-2,4-Diaminobutanoate <=> 1,3-Diaminopropane + CO2 (R07650, EC 4.1.1.86). Catalysed by L-2,4-diaminobutyrate decarboxylase: ACQCPR_01170.
- Cyclohexane-1-carboxylate <=> Cyclohexane-1-carbonyl-CoA. Succinyl-CoA + Cyclohexane-1-carboxylate <=> Succinate + Cyclohexane-1-carbonyl-CoA (R13299, EC 2.3.1.315). Catalysed by succinyl-CoA:cyclohexane-1-carboxylate CoA transferase: ACQCPR_17700.
- 3-Hydroxypimeloyl-CoA <=> 3-Oxopimeloyl-CoA. 3-Hydroxypimeloyl-CoA + NAD+ <=> 3-Oxopimeloyl-CoA + NADH + H+ (R05305, EC 1.1.1.35). Catalysed by 3-hydroxyacyl-CoA dehydrogenase: ACQCPR_13630.
- 3-Oxopimeloyl-CoA <=> Glutaryl-CoA. 3-Oxopimeloyl-CoA + CoA <=> Glutaryl-CoA + Acetyl-CoA (R05586, EC 2.3.1.16). Catalysed by acetyl-CoA acyltransferase: ACQCPR_02810, ACQCPR_13625.
- Ammonia <=> L-Glutamine. ATP + L-Glutamate + Ammonia <=> ADP + Orthophosphate + L-Glutamine (R00253, EC 6.3.1.2). Catalysed by glutamine synthetase: glnA (ACQCPR_07390).
- Acrylic acid <=> Acrylamide. Acrylic acid + Ammonia <=> Acrylamide + H2O (R05551, EC 3.5.1.4). Catalysed by amidase: ACQCPR_09285.
- 3'-Phosphoadenylyl sulfate <=> Adenylyl sulfate. 3'-Phosphoadenylyl sulfate + H2O <=> Adenylyl sulfate + Orthophosphate (R00508, EC 3.1.3.7). Catalysed by bifunctional oligoribonuclease and PAP phosphatase NrnA: ACQCPR_12295.
- O-Succinyl-L-homoserine + Hydrogen sulfide <=> L-Homocysteine + Succinate (R01288, EC 2.5.1.48). Catalysed by cystathionine gamma-synthase: ACQCPR_02845.
- Thiosulfate <=> Sulfite. Thiosulfate + Cyanide ion <=> Sulfite + Thiocyanate (R01931, EC 2.8.1.1). Catalysed by thiosulfate/3-mercaptopyruvate sulfurtransferase: ACQCPR_08065.
- D-Glucose 1-phosphate <=> UDP-glucose. UTP + D-Glucose 1-phosphate <=> Diphosphate + UDP-glucose (R00289, EC 2.7.7.9). Catalysed by UTP--glucose-1-phosphate uridylyltransferase: galU (ACQCPR_04670).
- Ethanol <=> Acetaldehyde. Ethanol + NAD+ <=> Acetaldehyde + NADH + H+ (R00754, EC 1.1.1.1). Catalysed by S-(hydroxymethyl)glutathione dehydrogenase / alcohol dehydrogenase: ACQCPR_15365.
- D-Fructose 1-phosphate <=> Glycerone phosphate. D-Fructose 1-phosphate <=> Glycerone phosphate + D-Glyceraldehyde (R02568, EC 4.1.2.13). Catalysed by fructose-bisphosphate aldolase, class II: ACQCPR_03420.
- alpha-D-Glucose <=> beta-D-Glucose (R01602, EC 5.1.3.3). Catalysed by aldose 1-epimerase: ACQCPR_01990.
- beta-D-Glucose <=> beta-D-Glucose 6-phosphate. ATP + beta-D-Glucose <=> ADP + beta-D-Glucose 6-phosphate (R01600, EC 2.7.1.2). Catalysed by glucokinase: ACQCPR_01510.
- alpha-D-Glucose <=> alpha-D-Glucose 6-phosphate. ATP + alpha-D-Glucose <=> ADP + alpha-D-Glucose 6-phosphate (R01786, EC 2.7.1.2). Catalysed by glucokinase: ACQCPR_01510.
- D-Glucose 1-phosphate <=> alpha-D-Glucose 6-phosphate (R00959, EC 5.4.2.2). Catalysed by phosphoglucomutase: ACQCPR_14985.
- Butanoyl-CoA <=> Crotonoyl-CoA. Butanoyl-CoA + FAD <=> FADH2 + Crotonoyl-CoA (R01175, EC 1.3.8.1). Catalysed by butyryl-CoA dehydrogenase: ACQCPR_03385.
- Benzoyl phosphate <=> Benzoate. Benzoyl phosphate + H2O <=> Benzoate + Orthophosphate (R01421, EC 3.6.1.7). Catalysed by acylphosphatase: ACQCPR_08765.
- L-Homoserine <=> O-Phospho-L-homoserine. ATP + L-Homoserine <=> ADP + O-Phospho-L-homoserine (R01771, EC 2.7.1.39). Catalysed by homoserine kinase: thrB (ACQCPR_17720).
- O-Phospho-L-homoserine <=> L-Threonine. O-Phospho-L-homoserine + H2O <=> L-Threonine + Orthophosphate (R01466, EC 4.2.3.1). Catalysed by threonine synthase: thrC (ACQCPR_17715).
- L-Homoserine <=> L-Aspartate 4-semialdehyde. L-Homoserine + NAD+ <=> L-Aspartate 4-semialdehyde + NADH + H+ (R01773, EC 1.1.1.3). Catalysed by homoserine dehydrogenase: ACQCPR_01180.
- L-Homoserine <=> L-Aspartate 4-semialdehyde. L-Homoserine + NADP+ <=> L-Aspartate 4-semialdehyde + NADPH + H+ (R01775, EC 1.1.1.3). Catalysed by homoserine dehydrogenase: ACQCPR_01180.
- L-Homoserine <=> O-Succinyl-L-homoserine. Succinyl-CoA + L-Homoserine <=> CoA + O-Succinyl-L-homoserine (R01777, EC 2.3.1.46). Catalysed by homoserine O-succinyltransferase/O-acetyltransferase: metA (ACQCPR_08835).
- L-Rhamnulose <=> L-Rhamnulose 1-phosphate. ATP + L-Rhamnulose <=> ADP + L-Rhamnulose 1-phosphate (R03014, EC 2.7.1.5). Catalysed by rhamnulokinase: ACQCPR_03800.
- 4-Hydroxyphenylacetate <=> 3,4-Dihydroxyphenylacetate. 4-Hydroxyphenylacetate + Oxygen + NADH + H+ <=> 3,4-Dihydroxyphenylacetate + NAD+ + H2O (R02698, EC 1.14.14.9). Catalysed by 4-hydroxyphenylacetate 3-monooxygenase: hpaB (ACQCPR_06935); FAD reductase [NAD(P)H]: ACQCPR_03055.
- N-Succinyl-LL-2,6-diaminoheptanedioate <=> LL-2,6-Diaminoheptanedioate. N-Succinyl-LL-2,6-diaminoheptanedioate + H2O <=> Succinate + LL-2,6-Diaminoheptanedioate (R02734, EC 3.5.1.18). Catalysed by succinyl-diaminopimelate desuccinylase: pepV (ACQCPR_12630), ACQCPR_15490.
- LL-2,6-Diaminoheptanedioate <=> meso-2,6-Diaminoheptanedioate (R02735, EC 5.1.1.7). Catalysed by diaminopimelate epimerase: dapF (ACQCPR_15615).
- meso-2,6-Diaminoheptanedioate <=> L-Lysine. meso-2,6-Diaminoheptanedioate <=> L-Lysine + CO2 (R00451, EC 4.1.1.20). Catalysed by diaminopimelate decarboxylase: lysA (ACQCPR_07575).
- L-Fucose <=> L-Fuculose (R03163, EC 5.3.1.25, 5.3.1.3). Catalysed by L-fucose/D-arabinose isomerase: ACQCPR_03805.
- L-Fuculose 1-phosphate <=> (S)-Lactaldehyde + Glycerone phosphate. L-Fuculose 1-phosphate <=> Glycerone phosphate + (S)-Lactaldehyde (R02262, EC 4.1.2.17). Catalysed by L-fuculose-phosphate aldolase: ACQCPR_03795.
- D-Fructose <=> D-Fructose 1-phosphate. Protein N(pi)-phospho-L-histidine + D-Fructose <=> Protein histidine + D-Fructose 1-phosphate (R03232, EC 2.7.1.202). Catalysed by fructose PTS system EIIBC or EIIC component: ACQCPR_04380.
- 2-Carboxy-2,5-dihydro-5-oxofuran-2-acetate <=> 2-Oxo-2,3-dihydrofuran-5-acetate. 2-Carboxy-2,5-dihydro-5-oxofuran-2-acetate <=> 2-Oxo-2,3-dihydrofuran-5-acetate + CO2 (R03470, EC 4.1.1.44). Catalysed by 4-carboxymuconolactone decarboxylase: ACQCPR_04040.
- D-Allose 6-phosphate <=> D-Allulose 6-phosphate (R09030, EC 5.3.1.6). Catalysed by ribose 5-phosphate isomerase B: rpiB.
- 3-Hydroxy-3-(4-methylpent-3-en-1-yl)glutaryl-CoA <=> 7-Methyl-3-oxo-6-octenoyl-CoA. 3-Hydroxy-3-(4-methylpent-3-en-1-yl)glutaryl-CoA <=> 7-Methyl-3-oxo-6-octenoyl-CoA + Acetate (R08090, EC 4.1.3.4). Catalysed by hydroxymethylglutaryl-CoA lyase: ACQCPR_02655, ACQCPR_07500.
- 7-Methyl-3-oxo-6-octenoyl-CoA <=> 5-Methylhex-4-enoyl-CoA + Acetyl-CoA. 7-Methyl-3-oxo-6-octenoyl-CoA + CoA <=> 5-Methylhex-4-enoyl-CoA + Acetyl-CoA (R08091, EC 2.3.1.16). Catalysed by acetyl-CoA acyltransferase: ACQCPR_02810, ACQCPR_13625.
- 5-Methyl-3-oxo-4-hexenoyl-CoA <=> 3-Methylcrotonyl-CoA. 5-Methyl-3-oxo-4-hexenoyl-CoA + CoA <=> 3-Methylcrotonyl-CoA + Acetyl-CoA (R08095, EC 2.3.1.16). Catalysed by acetyl-CoA acyltransferase: ACQCPR_02810, ACQCPR_13625.
- O-Phospho-L-serine <=> 3-Phosphonooxypyruvate. O-Phospho-L-serine + 2-Oxoglutarate <=> 3-Phosphonooxypyruvate + L-Glutamate (R04173, EC 2.6.1.52). Catalysed by phosphoserine aminotransferase: serC (ACQCPR_09485).
- 2,3,4,5-Tetrahydrodipicolinate <=> (2S,4S)-4-Hydroxy-2,3,4,5-tetrahydrodipicolinate. 2,3,4,5-Tetrahydrodipicolinate + NAD+ + H2O <=> (2S,4S)-4-Hydroxy-2,3,4,5-tetrahydrodipicolinate + NADH + H+ (R04198, EC 1.17.1.8). Catalysed by 4-hydroxy-tetrahydrodipicolinate reductase: dapB (ACQCPR_07870).
- 2,3,4,5-Tetrahydrodipicolinate <=> (2S,4S)-4-Hydroxy-2,3,4,5-tetrahydrodipicolinate. 2,3,4,5-Tetrahydrodipicolinate + NADP+ + H2O <=> (2S,4S)-4-Hydroxy-2,3,4,5-tetrahydrodipicolinate + NADPH + H+ (R04199, EC 1.17.1.8). Catalysed by 4-hydroxy-tetrahydrodipicolinate reductase: dapB.
- N-Succinyl-LL-2,6-diaminoheptanedioate <=> N-Succinyl-2-L-amino-6-oxoheptanedioate. N-Succinyl-LL-2,6-diaminoheptanedioate + 2-Oxoglutarate <=> N-Succinyl-2-L-amino-6-oxoheptanedioate + L-Glutamate (R04475, EC 2.6.1.17). Catalysed by acetylornithine/N-succinyldiaminopimelate aminotransferase: ACQCPR_03735.
- 3-Sulfocatechol <=> 2-Hydroxymuconate. 3-Sulfocatechol + Oxygen + H2O <=> 2-Hydroxymuconate + Sulfite (R07795, EC 1.13.11.2). Catalysed by catechol 2,3-dioxygenase: ACQCPR_04955.
- Chloroacetic acid <=> Glycolate. Chloroacetic acid + H2O <=> Glycolate + Hydrochloric acid (R05287, EC 3.8.1.2). Catalysed by 2-haloacid dehalogenase: ACQCPR_16075.
- trans-3-Chloro-2-propene-1-ol <=> trans-3-Chloroallyl aldehyde. trans-3-Chloro-2-propene-1-ol + NAD+ <=> trans-3-Chloroallyl aldehyde + NADH + H+ (R05233, EC 1.1.1.1). Catalysed by S-(hydroxymethyl)glutathione dehydrogenase / alcohol dehydrogenase: ACQCPR_15365.
- cis-3-Chloro-2-propene-1-ol <=> cis-3-Chloroallyl aldehyde. cis-3-Chloro-2-propene-1-ol + NAD+ <=> cis-3-Chloroallyl aldehyde + NADH + H+ (R05234, EC 1.1.1.1). Catalysed by S-(hydroxymethyl)glutathione dehydrogenase / alcohol dehydrogenase: ACQCPR_15365.
- 3-Vinylcatechol <=> 2-Hydroxy-6-oxoocta-2,4,7-trienoate. 3-Vinylcatechol + Oxygen <=> 2-Hydroxy-6-oxoocta-2,4,7-trienoate (R05404, EC 1.13.11.2). Catalysed by catechol 2,3-dioxygenase: ACQCPR_04955.
- Benzoylacetyl-CoA <=> Benzoyl-CoA. Benzoylacetyl-CoA + CoA <=> Benzoyl-CoA + Acetyl-CoA (R05506, EC 2.3.1.16). Catalysed by acetyl-CoA acyltransferase: ACQCPR_02810, ACQCPR_13625.
- 4-Chlorocatechol <=> 5-Chloro-2-hydroxymuconic semialdehyde. 4-Chlorocatechol + Oxygen <=> 5-Chloro-2-hydroxymuconic semialdehyde (R05406, EC 1.13.11.2). Catalysed by catechol 2,3-dioxygenase: ACQCPR_04955.
- 1-Hydroxymethylnaphthalene <=> 1-Naphthaldehyde. 1-Hydroxymethylnaphthalene + NAD+ <=> 1-Naphthaldehyde + NADH + H+ (R06917, EC 1.1.1.1). Catalysed by S-(hydroxymethyl)glutathione dehydrogenase / alcohol dehydrogenase: ACQCPR_15365.
- (2-Naphthyl)methanol <=> 2-Naphthaldehyde. (2-Naphthyl)methanol + NAD+ <=> 2-Naphthaldehyde + NADH + H+ (R06927, EC 1.1.1.1). Catalysed by S-(hydroxymethyl)glutathione dehydrogenase / alcohol dehydrogenase: ACQCPR_15365.
- 2-Phenylacetamide <=> Phenylacetic acid. 2-Phenylacetamide + H2O <=> Phenylacetic acid + Ammonia (R02540, EC 3.5.1.4). Catalysed by amidase: ACQCPR_09285.
- Benzamide <=> Benzoate. Benzamide + H2O <=> Benzoate + Ammonia (R05590, EC 3.5.1.4). Catalysed by amidase: ACQCPR_09285.
- D-Glucosaminate-6-phosphate <=> 2-Dehydro-3-deoxy-6-phospho-D-gluconate. D-Glucosaminate-6-phosphate <=> 2-Dehydro-3-deoxy-6-phospho-D-gluconate + Ammonia (R10408, EC 4.3.1.29). Catalysed by D-glucosaminate-6-phosphate ammonia-lyase: ACQCPR_15820.
- 3,24-Dioxocholest-4-en-26-oyl-CoA <=> 3-Oxochol-4-en-24-oyl-CoA. 3,24-Dioxocholest-4-en-26-oyl-CoA + CoA <=> 3-Oxochol-4-en-24-oyl-CoA + Propanoyl-CoA (R13467, EC 2.3.1.16). Catalysed by acetyl-CoA acyltransferase: ACQCPR_02810, ACQCPR_13625.
- 3,22-Dioxochol-4-en-24-oyl-CoA <=> 3-Oxopregnene-20-carboxyl-CoA. 3,22-Dioxochol-4-en-24-oyl-CoA + CoA <=> 3-Oxopregnene-20-carboxyl-CoA + Acetyl-CoA (R13471, EC 2.3.1.16). Catalysed by acetyl-CoA acyltransferase: ACQCPR_02810, ACQCPR_13625.
- 3-[(3aS,4S,5R,7aS)-5-Hydroxy-7a-methyl-1-oxooctahydro-1H-inden-4-yl]-3-oxopropanoyl-CoA <=> (3aS,4S,5R,7aS)-5-Hydroxy-7a-methyl-1-oxooctahydro-1H-indene-4-carboxyl-CoA + Acetyl-CoA. 3-[(3aS,4S,5R,7aS)-5-Hydroxy-7a-methyl-1-oxooctahydro-1H-inden-4-yl]-3-oxopropanoyl-CoA + CoA <=> (3aS,4S,5R,7aS)-5-Hydroxy-7a-methyl-1-oxooctahydro-1H-indene-4-carboxyl-CoA + Acetyl-CoA (R13479, EC 2.3.1.16). Catalysed by acetyl-CoA acyltransferase: ACQCPR_02810, ACQCPR_13625.
- 9-Carboxy-6-methyl-3,7-dioxononanoyl-CoA <=> 7-Carboxy-4-methyl-5-oxoheptanoyl-CoA. 9-Carboxy-6-methyl-3,7-dioxononanoyl-CoA + CoA <=> 7-Carboxy-4-methyl-5-oxoheptanoyl-CoA + Acetyl-CoA (R13483, EC 2.3.1.16). Catalysed by acetyl-CoA acyltransferase: ACQCPR_02810, ACQCPR_13625.

[Other genes on the map]
- kduI (ACQCPR_03990): (GenBank) 5-dehydro-4-deoxy-D-glucuronate isomerase [K01815; EC 5.3.1.17]
- ACQCPR_03765: RbsD/FucU family protein [K02431; EC 5.1.3.29]

This pathway is Microbial metabolism in diverse environments - Psychrobacillus psychrodurans.
KEGG pathway ppsn01120

[Modules complete in this genome]
- Pentose phosphate pathway, non-oxidative phase, fructose-6P => ribose-5P (M00007)
- Phosphate acetyltransferase-acetate kinase pathway, acetyl-CoA => acetate (M00579)
